model_iCHO2291 (LewisLabUCSD/iCHO3K): TRANSPORT, EXTRACELLULAR (part 6 of 8)
Organism: an organism or community that the file does not name
1343 reactions and 325 genes.

781. ornithine transport via diffusion (ORNt)
   Ornithine [extracellular space] ⇌ Ornithine [cytosol]
   Genes: (100689176) or (100772617) or (100771829)

782. Y+LAT2 Utilized transport (YLAT2UT1)
   Ornithine [cytosol] + L-lysinium(1+) [extracellular space] ⇌ L-lysinium(1+) [cytosol] + Ornithine [extracellular space]
   Genes: 100760403 and 100689315

783. L-lysine transport via diffusion (LYSt5r)
   L-lysinium(1+) [extracellular space] ⇌ L-lysinium(1+) [cytosol]
   Genes: (100689176) or (100772617) or (100771829)

784. Y+LAT2 Utilized transport (YLAT2UT238)
   Sodium (1+) [extracellular space] + L-lysinium(1+) [cytosol] + L-methionine [extracellular space] → Sodium (1+) [cytosol] + L-lysinium(1+) [extracellular space] + L-methionine [cytosol]
   Genes: 100760403 and 100689315

785. transport of L-Lysine into the intestinal cells by ATB0 transporter (LYSATB0tc)
   2 Sodium (1+) [extracellular space] + Chloride [extracellular space] + L-lysinium(1+) [extracellular space] → 2 Sodium (1+) [cytosol] + Chloride [cytosol] + L-lysinium(1+) [cytosol]
   Genes: 100751194

786. Y+LAT2 Utilized transport (YLAT2UT243)
   Sodium (1+) [extracellular space] + L-lysinium(1+) [cytosol] + L-tryptophan [extracellular space] → Sodium (1+) [cytosol] + L-lysinium(1+) [extracellular space] + L-tryptophan [cytosol]
   Genes: 100760403 and 100689315

787. L-lysine transport in via sodium symport (LYSt4)
   Sodium (1+) [extracellular space] + L-lysinium(1+) [extracellular space] → Sodium (1+) [cytosol] + L-lysinium(1+) [cytosol]
   Genes: (100751194) or (100755796)

788. Y+LAT2 Utilized transport (YLAT2UT248)
   Sodium (1+) [extracellular space] + L-lysinium(1+) [cytosol] + L-phenylalanine [extracellular space] → Sodium (1+) [cytosol] + L-lysinium(1+) [extracellular space] + L-phenylalanine [cytosol]
   Genes: 100760403 and 100689315

789. Amino Acid-Polyamine-Organocation (APC) TCDB:2.A.3.8.15 (AAPAOC106)
   L-serine [cytosol] + L-lysinium(1+) [extracellular space] → L-serine [extracellular space] + L-lysinium(1+) [cytosol]
   Genes: 100760403 and 100689315

790. Y+LAT2 Utilized transport (YLAT2UT253)
   Sodium (1+) [extracellular space] + L-lysinium(1+) [cytosol] + L-tyrosine [extracellular space] → Sodium (1+) [cytosol] + L-lysinium(1+) [extracellular space] + L-tyrosine [cytosol]
   Genes: 100760403 and 100689315

791. Amino Acid-Polyamine-Organocation (APC) TCDB:2.A.3.8.15 (AAPAOC107)
   L-lysinium(1+) [extracellular space] + L-methionine [cytosol] → L-lysinium(1+) [cytosol] + L-methionine [extracellular space]
   Genes: 100760403 and 100689315

792. Y+LAT2 Utilized transport (YLAT2UT268)
   Sodium (1+) [extracellular space] + L-lysinium(1+) [cytosol] + L-proline [extracellular space] → Sodium (1+) [cytosol] + L-lysinium(1+) [extracellular space] + L-proline [cytosol]
   Genes: 100760403 and 100689315

793. Amino Acid-Polyamine-Organocation (APC) TCDB:2.A.3.8.15 (AAPAOC108)
   L-lysinium(1+) [extracellular space] + L-tryptophan [cytosol] → L-lysinium(1+) [cytosol] + L-tryptophan [extracellular space]
   Genes: 100760403 and 100689315

794. Y+LAT2 Utilized transport (YLAT2UT278)
   Sodium (1+) [extracellular space] + L-lysinium(1+) [cytosol] + L-valine [extracellular space] → Sodium (1+) [cytosol] + L-lysinium(1+) [extracellular space] + L-valine [cytosol]
   Genes: 100760403 and 100689315

795. Amino Acid-Polyamine-Organocation (APC) TCDB:2.A.3.8.15 (AAPAOC109)
   L-lysinium(1+) [extracellular space] + L-phenylalanine [cytosol] → L-lysinium(1+) [cytosol] + L-phenylalanine [extracellular space]
   Genes: 100760403 and 100689315

796. Y+LAT2 Utilized transport (YLAT2UT283)
   Sodium (1+) [extracellular space] + L-threonine [extracellular space] + L-lysinium(1+) [cytosol] → Sodium (1+) [cytosol] + L-threonine [cytosol] + L-lysinium(1+) [extracellular space]
   Genes: 100760403 and 100689315

797. Amino Acid-Polyamine-Organocation (APC) TCDB:2.A.3.8.15 (AAPAOC110)
   L-lysinium(1+) [extracellular space] + L-tyrosine [cytosol] → L-lysinium(1+) [cytosol] + L-tyrosine [extracellular space]
   Genes: 100760403 and 100689315

798. Serine/Lysine Na-dependent exchange (Ser in) (SERLYSNaex)
   Sodium (1+) [extracellular space] + L-serine [extracellular space] + L-lysinium(1+) [cytosol] → Sodium (1+) [cytosol] + L-serine [cytosol] + L-lysinium(1+) [extracellular space]
   Genes: 100765887 and 100768258

799. Amino Acid-Polyamine-Organocation (APC) TCDB:2.A.3.8.15 (AAPAOC113)
   L-lysinium(1+) [extracellular space] + L-proline [cytosol] → L-lysinium(1+) [cytosol] + L-proline [extracellular space]
   Genes: 100760403 and 100689315

800. L-lysine transport via y+ transporter (CAT-4) (LYStiDF)
   L-lysinium(1+) [extracellular space] ⇌ L-lysinium(1+) [cytosol]
   Genes: 100757506

801. transport of L-Proline by the apical IMINO amino acid transporters in kidney and intestine (PROIMINOtc)
   2 Sodium (1+) [extracellular space] + Chloride [extracellular space] + L-proline [extracellular space] → 2 Sodium (1+) [cytosol] + Chloride [cytosol] + L-proline [cytosol]
   Genes: (100772257 and 100760123

802. L-proline reversible transport via proton symport (PROt2r)
   proton [extracellular space] + L-proline [extracellular space] ⇌ proton [cytosol] + L-proline [cytosol]
   Genes: (100765800) or (100766093)

803. Amino Acid-Polyamine-Organocation (APC) TCDB:2.A.3.8.1 (AAPAOC41)
   L-serine [extracellular space] + L-proline [cytosol] ⇌ L-serine [cytosol] + L-proline [extracellular space]

804. Na+/Proline-L symporter (PROt4)
   Sodium (1+) [extracellular space] + L-proline [extracellular space] → Sodium (1+) [cytosol] + L-proline [cytosol]
   Genes: (100769795) or (100769511) or (100689188)

805. Amino Acid-Polyamine-Organocation (APC) TCDB:2.A.3.8.1 (AAPAOC61)
   L-proline [cytosol] + L-tryptophan [extracellular space] ⇌ L-proline [extracellular space] + L-tryptophan [cytosol]

806. Amino Acid-Polyamine-Organocation (APC) TCDB:2.A.3.8.1 (AAPAOC67)
   L-phenylalanine [extracellular space] + L-proline [cytosol] ⇌ L-phenylalanine [cytosol] + L-proline [extracellular space]

807. L-phenylalanine transport via diffusion (extracellular to cytosol) (PHEtec)
   L-phenylalanine [extracellular space] ⇌ L-phenylalanine [cytosol]
   Genes: 100774015 or 100767730 or 100757617

808. Amino Acid-Polyamine-Organocation (APC) TCDB:2.A.3.8.1 (AAPAOC37)
   L-serine [extracellular space] + L-phenylalanine [cytosol] ⇌ L-serine [cytosol] + L-phenylalanine [extracellular space]

809. transport of L-Phenylalanine into the intestinal cells by ATB0 transporter (PHEATB0tc)
   2 Sodium (1+) [extracellular space] + Chloride [extracellular space] + L-phenylalanine [extracellular space] → 2 Sodium (1+) [cytosol] + Chloride [cytosol] + L-phenylalanine [cytosol]
   Genes: 100751194

810. Amino Acid-Polyamine-Organocation (APC) TCDB:2.A.3.8.1 (AAPAOC57)
   L-phenylalanine [cytosol] + L-tryptophan [extracellular space] ⇌ L-phenylalanine [extracellular space] + L-tryptophan [cytosol]

811. L-phenylalanine transport in via sodium symport (PHEt4)
   Sodium (1+) [extracellular space] + L-phenylalanine [extracellular space] → Sodium (1+) [cytosol] + L-phenylalanine [cytosol]
   Genes: (100751194) or (100758864) or (100769158) or (100762871) or (100762288)

812. Y+LAT2 Utilized transport (YLAT2UT47)
   Sodium (1+) [extracellular space] + L-serine [extracellular space] + L-phenylalanine [cytosol] → Sodium (1+) [cytosol] + L-serine [cytosol] + L-phenylalanine [extracellular space]
   Genes: 100760403 and 100689315

813. Y+LAT2 Utilized transport (YLAT2UT87)
   Sodium (1+) [extracellular space] + L-serine [cytosol] + L-phenylalanine [extracellular space] → Sodium (1+) [cytosol] + L-serine [extracellular space] + L-phenylalanine [cytosol]
   Genes: 100760403 and 100689315

814. Y+LAT2 Utilized transport (YLAT2UT59)
   Sodium (1+) [extracellular space] + L-phenylalanine [cytosol] + L-methionine [extracellular space] → Sodium (1+) [cytosol] + L-phenylalanine [extracellular space] + L-methionine [cytosol]
   Genes: 100760403 and 100689315

815. Y+LAT2 Utilized transport (YLAT2UT45)
   Sodium (1+) [extracellular space] + L-serine [extracellular space] + L-methionine [cytosol] → Sodium (1+) [cytosol] + L-serine [cytosol] + L-methionine [extracellular space]
   Genes: 100760403 and 100689315

816. L-methionine transport in via sodium symport (METt4)
   Sodium (1+) [extracellular space] + L-methionine [extracellular space] → Sodium (1+) [cytosol] + L-methionine [cytosol]
   Genes: (100769511) or (100689188) or (100769795) or (100751194) or (100758864) or (100769158) or (100762871) or (100762288)

817. Y+LAT2 Utilized transport (YLAT2UT73)
   Sodium (1+) [extracellular space] + L-methionine [cytosol] + L-tryptophan [extracellular space] → Sodium (1+) [cytosol] + L-tryptophan [cytosol] + L-methionine [extracellular space]
   Genes: 100760403 and 100689315

818. Y+LAT2 Utilized transport (YLAT2UT57)
   Sodium (1+) [extracellular space] + L-serine [cytosol] + L-methionine [extracellular space] → Sodium (1+) [cytosol] + L-serine [extracellular space] + L-methionine [cytosol]
   Genes: 100760403 and 100689315

819. Y+LAT2 Utilized transport (YLAT2UT88)
   Sodium (1+) [extracellular space] + L-phenylalanine [extracellular space] + L-methionine [cytosol] → Sodium (1+) [cytosol] + L-phenylalanine [cytosol] + L-methionine [extracellular space]
   Genes: 100760403 and 100689315

820. Y+LAT2 Utilized transport (YLAT2UT58)
   Sodium (1+) [extracellular space] + L-tryptophan [cytosol] + L-methionine [extracellular space] → Sodium (1+) [cytosol] + L-methionine [cytosol] + L-tryptophan [extracellular space]
   Genes: 100760403 and 100689315

821. Y+LAT2 Utilized transport (YLAT2UT103)
   Sodium (1+) [extracellular space] + L-methionine [cytosol] + L-tyrosine [extracellular space] → Sodium (1+) [cytosol] + L-tyrosine [cytosol] + L-methionine [extracellular space]
   Genes: 100760403 and 100689315

822. Y+LAT2 Utilized transport (YLAT2UT60)
   Sodium (1+) [extracellular space] + L-tyrosine [cytosol] + L-methionine [extracellular space] → Sodium (1+) [cytosol] + L-methionine [cytosol] + L-tyrosine [extracellular space]
   Genes: 100760403 and 100689315

823. Y+LAT2 Utilized transport (YLAT2UT143)
   Sodium (1+) [extracellular space] + L-proline [extracellular space] + L-methionine [cytosol] → Sodium (1+) [cytosol] + L-proline [cytosol] + L-methionine [extracellular space]
   Genes: 100760403 and 100689315

824. Y+LAT2 Utilized transport (YLAT2UT63)
   Sodium (1+) [extracellular space] + L-proline [cytosol] + L-methionine [extracellular space] → Sodium (1+) [cytosol] + L-proline [extracellular space] + L-methionine [cytosol]
   Genes: 100760403 and 100689315

825. Y+LAT2 Utilized transport (YLAT2UT168)
   Sodium (1+) [extracellular space] + L-methionine [cytosol] + L-valine [extracellular space] → Sodium (1+) [cytosol] + L-valine [cytosol] + L-methionine [extracellular space]
   Genes: 100760403 and 100689315

826. Y+LAT2 Utilized transport (YLAT2UT65)
   Sodium (1+) [extracellular space] + L-valine [cytosol] + L-methionine [extracellular space] → Sodium (1+) [cytosol] + L-methionine [cytosol] + L-valine [extracellular space]
   Genes: 100760403 and 100689315

827. Y+LAT2 Utilized transport (YLAT2UT180)
   Sodium (1+) [extracellular space] + L-threonine [extracellular space] + L-methionine [cytosol] → Sodium (1+) [cytosol] + L-threonine [cytosol] + L-methionine [extracellular space]
   Genes: 100760403 and 100689315

828. Y+LAT2 Utilized transport (YLAT2UT66)
   Sodium (1+) [extracellular space] + L-threonine [cytosol] + L-methionine [extracellular space] → Sodium (1+) [cytosol] + L-threonine [extracellular space] + L-methionine [cytosol]
   Genes: 100760403 and 100689315

829. Amino Acid-Polyamine-Organocation (APC) TCDB:2.A.3.8.15 (AAPAOC138)
   L-methionine [cytosol] + Ornithine [extracellular space] → Ornithine [cytosol] + L-methionine [extracellular space]
   Genes: 100760403 and 100689315

830. Y+LAT2 Utilized transport (YLAT2UT240)
   Sodium (1+) [extracellular space] + Ornithine [cytosol] + L-methionine [extracellular space] → Sodium (1+) [cytosol] + L-methionine [cytosol] + Ornithine [extracellular space]
   Genes: 100760403 and 100689315

831. Amino Acid-Polyamine-Organocation (APC) TCDB:2.A.3.8.15 (AAPAOC137)
   L-serine [cytosol] + Ornithine [extracellular space] → Ornithine [cytosol] + L-serine [extracellular space]
   Genes: 100760403 and 100689315

832. Y+LAT2 Utilized transport (YLAT2UT235)
   Sodium (1+) [extracellular space] + Ornithine [cytosol] + L-serine [extracellular space] → Sodium (1+) [cytosol] + L-serine [cytosol] + Ornithine [extracellular space]
   Genes: 100760403 and 100689315

833. Amino Acid-Polyamine-Organocation (APC) TCDB:2.A.3.8.15 (AAPAOC139)
   L-tryptophan [cytosol] + Ornithine [extracellular space] → Ornithine [cytosol] + L-tryptophan [extracellular space]
   Genes: 100760403 and 100689315

834. Y+LAT2 Utilized transport (YLAT2UT245)
   Sodium (1+) [extracellular space] + Ornithine [cytosol] + L-tryptophan [extracellular space] → Sodium (1+) [cytosol] + L-tryptophan [cytosol] + Ornithine [extracellular space]
   Genes: 100760403 and 100689315

835. Amino Acid-Polyamine-Organocation (APC) TCDB:2.A.3.8.15 (AAPAOC140)
   L-phenylalanine [cytosol] + Ornithine [extracellular space] → Ornithine [cytosol] + L-phenylalanine [extracellular space]
   Genes: 100760403 and 100689315

836. Y+LAT2 Utilized transport (YLAT2UT250)
   Sodium (1+) [extracellular space] + Ornithine [cytosol] + L-phenylalanine [extracellular space] → Sodium (1+) [cytosol] + L-phenylalanine [cytosol] + Ornithine [extracellular space]
   Genes: 100760403 and 100689315

837. Amino Acid-Polyamine-Organocation (APC) TCDB:2.A.3.8.15 (AAPAOC141)
   L-tyrosine [cytosol] + Ornithine [extracellular space] → Ornithine [cytosol] + L-tyrosine [extracellular space]
   Genes: 100760403 and 100689315

838. Y+LAT2 Utilized transport (YLAT2UT255)
   Sodium (1+) [extracellular space] + Ornithine [cytosol] + L-tyrosine [extracellular space] → Sodium (1+) [cytosol] + L-tyrosine [cytosol] + Ornithine [extracellular space]
   Genes: 100760403 and 100689315

839. Amino Acid-Polyamine-Organocation (APC) TCDB:2.A.3.8.15 (AAPAOC143)
   L-proline [cytosol] + Ornithine [extracellular space] → Ornithine [cytosol] + L-proline [extracellular space]
   Genes: 100760403 and 100689315

840. Y+LAT2 Utilized transport (YLAT2UT270)
   Sodium (1+) [extracellular space] + Ornithine [cytosol] + L-proline [extracellular space] → Sodium (1+) [cytosol] + L-proline [cytosol] + Ornithine [extracellular space]
   Genes: 100760403 and 100689315

841. Amino Acid-Polyamine-Organocation (APC) TCDB:2.A.3.8.15 (AAPAOC145)
   L-valine [cytosol] + Ornithine [extracellular space] → Ornithine [cytosol] + L-valine [extracellular space]
   Genes: 100760403 and 100689315

842. Y+LAT2 Utilized transport (YLAT2UT280)
   Sodium (1+) [extracellular space] + Ornithine [cytosol] + L-valine [extracellular space] → Sodium (1+) [cytosol] + L-valine [cytosol] + Ornithine [extracellular space]
   Genes: 100760403 and 100689315

843. Amino Acid-Polyamine-Organocation (APC) TCDB:2.A.3.8.15 (AAPAOC146)
   L-threonine [cytosol] + Ornithine [extracellular space] → Ornithine [cytosol] + L-threonine [extracellular space]
   Genes: 100760403 and 100689315

844. Y+LAT2 Utilized transport (YLAT2UT285)
   Sodium (1+) [extracellular space] + Ornithine [cytosol] + L-threonine [extracellular space] → Sodium (1+) [cytosol] + L-threonine [cytosol] + Ornithine [extracellular space]
   Genes: 100760403 and 100689315

845. ornithine transport via y+ transporter (CAT-4) (ORNtiDF)
   Ornithine [extracellular space] ⇌ Ornithine [cytosol]
   Genes: 100757506

846. Amino Acid-Polyamine-Organocation (APC) TCDB:2.A.3.8.1 (AAPAOC90)
   L-threonine [cytosol] + L-proline [extracellular space] ⇌ L-threonine [extracellular space] + L-proline [cytosol]
   Genes: 100768667 and 100689315

847. Amino Acid-Polyamine-Organocation (APC) TCDB:2.A.3.8.1 (AAPAOC71)
   L-proline [cytosol] + L-tyrosine [extracellular space] ⇌ L-proline [extracellular space] + L-tyrosine [cytosol]

848. Amino Acid-Polyamine-Organocation (APC) TCDB:2.A.3.8.1 (AAPAOC89)
   L-proline [extracellular space] + L-valine [cytosol] ⇌ L-proline [cytosol] + L-valine [extracellular space]
   Genes: 100768667 and 100689315

849. Y+LAT2 Utilized transport (YLAT2UT50)
   Sodium (1+) [extracellular space] + L-serine [extracellular space] + L-proline [cytosol] → Sodium (1+) [cytosol] + L-serine [cytosol] + L-proline [extracellular space]
   Genes: 100760403 and 100689315

850. Y+LAT2 Utilized transport (YLAT2UT142)
   Sodium (1+) [extracellular space] + L-serine [cytosol] + L-proline [extracellular space] → Sodium (1+) [cytosol] + L-serine [extracellular space] + L-proline [cytosol]
   Genes: 100760403 and 100689315

851. Y+LAT2 Utilized transport (YLAT2UT78)
   Sodium (1+) [extracellular space] + L-proline [cytosol] + L-tryptophan [extracellular space] → Sodium (1+) [cytosol] + L-proline [extracellular space] + L-tryptophan [cytosol]
   Genes: 100760403 and 100689315

852. Y+LAT2 Utilized transport (YLAT2UT144)
   Sodium (1+) [extracellular space] + L-proline [extracellular space] + L-tryptophan [cytosol] → Sodium (1+) [cytosol] + L-proline [cytosol] + L-tryptophan [extracellular space]
   Genes: 100760403 and 100689315

853. Y+LAT2 Utilized transport (YLAT2UT93)
   Sodium (1+) [extracellular space] + L-phenylalanine [extracellular space] + L-proline [cytosol] → Sodium (1+) [cytosol] + L-phenylalanine [cytosol] + L-proline [extracellular space]
   Genes: 100760403 and 100689315

854. Y+LAT2 Utilized transport (YLAT2UT74)
   Sodium (1+) [extracellular space] + L-phenylalanine [cytosol] + L-tryptophan [extracellular space] → Sodium (1+) [cytosol] + L-phenylalanine [extracellular space] + L-tryptophan [cytosol]
   Genes: 100760403 and 100689315

855. Y+LAT2 Utilized transport (YLAT2UT89)
   Sodium (1+) [extracellular space] + L-phenylalanine [extracellular space] + L-tryptophan [cytosol] → Sodium (1+) [cytosol] + L-phenylalanine [cytosol] + L-tryptophan [extracellular space]
   Genes: 100760403 and 100689315

856. Y+LAT2 Utilized transport (YLAT2UT105)
   Sodium (1+) [extracellular space] + L-phenylalanine [cytosol] + L-tyrosine [extracellular space] → Sodium (1+) [cytosol] + L-phenylalanine [extracellular space] + L-tyrosine [cytosol]
   Genes: 100760403 and 100689315

857. Y+LAT2 Utilized transport (YLAT2UT90)
   Sodium (1+) [extracellular space] + L-phenylalanine [extracellular space] + L-tyrosine [cytosol] → Sodium (1+) [cytosol] + L-phenylalanine [cytosol] + L-tyrosine [extracellular space]
   Genes: 100760403 and 100689315

858. Y+LAT2 Utilized transport (YLAT2UT145)
   Sodium (1+) [extracellular space] + L-phenylalanine [cytosol] + L-proline [extracellular space] → Sodium (1+) [cytosol] + L-phenylalanine [extracellular space] + L-proline [cytosol]
   Genes: 100760403 and 100689315

859. Y+LAT2 Utilized transport (YLAT2UT95)
   Sodium (1+) [extracellular space] + L-phenylalanine [extracellular space] + L-valine [cytosol] → Sodium (1+) [cytosol] + L-phenylalanine [cytosol] + L-valine [extracellular space]
   Genes: 100760403 and 100689315

860. Y+LAT2 Utilized transport (YLAT2UT170)
   Sodium (1+) [extracellular space] + L-phenylalanine [cytosol] + L-valine [extracellular space] → Sodium (1+) [cytosol] + L-phenylalanine [extracellular space] + L-valine [cytosol]
   Genes: 100760403 and 100689315

861. Y+LAT2 Utilized transport (YLAT2UT96)
   Sodium (1+) [extracellular space] + L-threonine [cytosol] + L-phenylalanine [extracellular space] → Sodium (1+) [cytosol] + L-threonine [extracellular space] + L-phenylalanine [cytosol]
   Genes: 100760403 and 100689315

862. Y+LAT2 Utilized transport (YLAT2UT182)
   Sodium (1+) [extracellular space] + L-threonine [extracellular space] + L-phenylalanine [cytosol] → Sodium (1+) [cytosol] + L-threonine [cytosol] + L-phenylalanine [extracellular space]
   Genes: 100760403 and 100689315

863. transport of L-Threonine into the cell and efflux of L-Phenylalanine out of the cell by LAT2 on the basolateral surfaces of kidney and intestine and Amino Acid-Polyamine-Organocation (APC) TCDB:2.A.3.8.1 (THRPHELAT2tc)
   L-threonine [extracellular space] + L-phenylalanine [cytosol] ⇌ L-threonine [cytosol] + L-phenylalanine [extracellular space]
   Genes: 100770731 and 100689315

864. transport of L-Tyrosine into the cell and efflux of L-Phenylalanine out of the cell by LAT2 on the basolateral surfaces of kidney and intestine and Amino Acid-Polyamine-Organocation (APC) TCDB:2.A.3.8.1 (TYRPHELAT2tc)
   L-phenylalanine [cytosol] + L-tyrosine [extracellular space] ⇌ L-phenylalanine [extracellular space] + L-tyrosine [cytosol]
   Genes: 100770731 and 100689315

865. transport of L-Valine into the cell and efflux of L-Phenylalanine out of the cell by LAT2 on the basolateral surfaces of kidney and intestine and Amino Acid-Polyamine-Organocation (APC) TCDB:2.A.3.8.1 (VALPHELAT2tc)
   L-phenylalanine [cytosol] + L-valine [extracellular space] ⇌ L-phenylalanine [extracellular space] + L-valine [cytosol]
   Genes: 100770731 and 100689315

866. Amino Acid-Polyamine-Organocation (APC) TCDB:2.A.3.8.1 (AAPAOC43)
   L-serine [extracellular space] + L-valine [cytosol] ⇌ L-serine [cytosol] + L-valine [extracellular space]

867. Amino Acid-Polyamine-Organocation (APC) TCDB:2.A.3.8.1 (AAPAOC36)
   L-serine [extracellular space] + L-tryptophan [cytosol] ⇌ L-serine [cytosol] + L-tryptophan [extracellular space]

868. Amino Acid-Polyamine-Organocation (APC) TCDB:2.A.3.8.1 (AAPAOC38)
   L-serine [extracellular space] + L-tyrosine [cytosol] ⇌ L-serine [cytosol] + L-tyrosine [extracellular space]

869. Y+LAT2 Utilized transport (YLAT2UT72)
   Sodium (1+) [extracellular space] + L-serine [cytosol] + L-tryptophan [extracellular space] → Sodium (1+) [cytosol] + L-serine [extracellular space] + L-tryptophan [cytosol]
   Genes: 100760403 and 100689315

870. Y+LAT2 Utilized transport (YLAT2UT46)
   Sodium (1+) [extracellular space] + L-serine [extracellular space] + L-tryptophan [cytosol] → Sodium (1+) [cytosol] + L-serine [cytosol] + L-tryptophan [extracellular space]
   Genes: 100760403 and 100689315

871. Y+LAT2 Utilized transport (YLAT2UT102)
   Sodium (1+) [extracellular space] + L-serine [cytosol] + L-tyrosine [extracellular space] → Sodium (1+) [cytosol] + L-serine [extracellular space] + L-tyrosine [cytosol]
   Genes: 100760403 and 100689315

872. Y+LAT2 Utilized transport (YLAT2UT48)
   Sodium (1+) [extracellular space] + L-serine [extracellular space] + L-tyrosine [cytosol] → Sodium (1+) [cytosol] + L-serine [cytosol] + L-tyrosine [extracellular space]
   Genes: 100760403 and 100689315

873. Y+LAT2 Utilized transport (YLAT2UT167)
   Sodium (1+) [extracellular space] + L-serine [cytosol] + L-valine [extracellular space] → Sodium (1+) [cytosol] + L-serine [extracellular space] + L-valine [cytosol]
   Genes: 100760403 and 100689315

874. Y+LAT2 Utilized transport (YLAT2UT51)
   Sodium (1+) [extracellular space] + L-serine [extracellular space] + L-valine [cytosol] → Sodium (1+) [cytosol] + L-serine [cytosol] + L-valine [extracellular space]
   Genes: 100760403 and 100689315

875. Major Facilitator(MFS) TCDB:2.A.1.44.1 (SER_Lt1e)
   L-serine [extracellular space] ⇌ L-serine [cytosol]
   Genes: 100757617

876. L-serine/L-threonine Na-dependent exchange (Thr-L in) (THRSERNaEx)
   Sodium (1+) [extracellular space] + L-serine [cytosol] + L-threonine [extracellular space] → Sodium (1+) [cytosol] + L-serine [extracellular space] + L-threonine [cytosol]
   Genes: (100689351) or (100763902)

877. L-serine extracellular transport (SER_Lte)
   proton [extracellular space] + L-serine [extracellular space] → proton [cytosol] + L-serine [cytosol]

878. transport of L-Serine into the intestinal cells by ATB0 transporter (SERATB0tc)
   2 Sodium (1+) [extracellular space] + Chloride [extracellular space] + L-serine [extracellular space] → 2 Sodium (1+) [cytosol] + Chloride [cytosol] + L-serine [cytosol]
   Genes: 100751194

879. L-serine/L-cysteine Na-dependent exchange (Ser-L in) (SERCYSNaEx)
   Sodium (1+) [extracellular space] + L-cysteine [cytosol] + L-serine [extracellular space] → Sodium (1+) [cytosol] + L-cysteine [extracellular space] + L-serine [cytosol]
   Genes: (100689351) or (100763902)

880. L-serine via sodium symport (SERt4)
   Sodium (1+) [extracellular space] + L-serine [extracellular space] → Sodium (1+) [cytosol] + L-serine [cytosol]
   Genes: (100769511) or (100689188) or (100769795) or (100751194) or (100758864) or (100769158) or (100762871) or (100762288)

881. L-serine/L-threonine Na-dependent exchange (Ser-L in) (SERTHRNaEx)
   Sodium (1+) [extracellular space] + L-serine [extracellular space] + L-threonine [cytosol] → Sodium (1+) [cytosol] + L-serine [cytosol] + L-threonine [extracellular space]
   Genes: (100689351) or (100763902)

882. Amino Acid-Polyamine-Organocation (APC) TCDB:2.A.3.8.1 (AAPAOC97)
   L-threonine [cytosol] + L-valine [extracellular space] ⇌ L-threonine [extracellular space] + L-valine [cytosol]
   Genes: 100768667 and 100689315

883. Y+LAT2 Utilized transport (YLAT2UT181)
   Sodium (1+) [extracellular space] + L-threonine [extracellular space] + L-tryptophan [cytosol] → Sodium (1+) [cytosol] + L-threonine [cytosol] + L-tryptophan [extracellular space]
   Genes: 100760403 and 100689315

884. Y+LAT2 Utilized transport (YLAT2UT81)
   Sodium (1+) [extracellular space] + L-threonine [cytosol] + L-tryptophan [extracellular space] → Sodium (1+) [cytosol] + L-threonine [extracellular space] + L-tryptophan [cytosol]
   Genes: 100760403 and 100689315

885. Y+LAT2 Utilized transport (YLAT2UT183)
   Sodium (1+) [extracellular space] + L-threonine [extracellular space] + L-tyrosine [cytosol] → Sodium (1+) [cytosol] + L-threonine [cytosol] + L-tyrosine [extracellular space]
   Genes: 100760403 and 100689315

886. Y+LAT2 Utilized transport (YLAT2UT111)
   Sodium (1+) [extracellular space] + L-threonine [cytosol] + L-tyrosine [extracellular space] → Sodium (1+) [cytosol] + L-threonine [extracellular space] + L-tyrosine [cytosol]
   Genes: 100760403 and 100689315

887. Y+LAT2 Utilized transport (YLAT2UT185)
   Sodium (1+) [extracellular space] + L-threonine [extracellular space] + L-proline [cytosol] → Sodium (1+) [cytosol] + L-threonine [cytosol] + L-proline [extracellular space]
   Genes: 100760403 and 100689315

888. Y+LAT2 Utilized transport (YLAT2UT146)
   Sodium (1+) [extracellular space] + L-proline [extracellular space] + L-tyrosine [cytosol] → Sodium (1+) [cytosol] + L-proline [cytosol] + L-tyrosine [extracellular space]
   Genes: 100760403 and 100689315

889. Y+LAT2 Utilized transport (YLAT2UT108)
   Sodium (1+) [extracellular space] + L-proline [cytosol] + L-tyrosine [extracellular space] → Sodium (1+) [cytosol] + L-proline [extracellular space] + L-tyrosine [cytosol]
   Genes: 100760403 and 100689315

890. Y+LAT2 Utilized transport (YLAT2UT150)
   Sodium (1+) [extracellular space] + L-proline [extracellular space] + L-valine [cytosol] → Sodium (1+) [cytosol] + L-proline [cytosol] + L-valine [extracellular space]
   Genes: 100760403 and 100689315

891. Y+LAT2 Utilized transport (YLAT2UT174)
   Sodium (1+) [extracellular space] + L-proline [cytosol] + L-valine [extracellular space] → Sodium (1+) [cytosol] + L-proline [extracellular space] + L-valine [cytosol]
   Genes: 100760403 and 100689315

892. Y+LAT2 Utilized transport (YLAT2UT151)
   Sodium (1+) [extracellular space] + L-threonine [cytosol] + L-proline [extracellular space] → Sodium (1+) [cytosol] + L-threonine [extracellular space] + L-proline [cytosol]
   Genes: 100760403 and 100689315

893. Y+LAT2 Utilized transport (YLAT2UT186)
   Sodium (1+) [extracellular space] + L-threonine [extracellular space] + L-valine [cytosol] → Sodium (1+) [cytosol] + L-threonine [cytosol] + L-valine [extracellular space]
   Genes: 100760403 and 100689315

894. Y+LAT2 Utilized transport (YLAT2UT176)
   Sodium (1+) [extracellular space] + L-threonine [cytosol] + L-valine [extracellular space] → Sodium (1+) [cytosol] + L-threonine [extracellular space] + L-valine [cytosol]
   Genes: 100760403 and 100689315

895. Major Facilitator(MFS) TCDB:2.A.1.44.1 (THR_Lte)
   L-threonine [extracellular space] ⇌ L-threonine [cytosol]
   Genes: 100757617

896. Amino Acid-Polyamine-Organocation (APC) TCDB:2.A.3.8.15 (AAPAOC116)
   L-threonine [cytosol] + L-lysinium(1+) [extracellular space] → L-threonine [extracellular space] + L-lysinium(1+) [cytosol]
   Genes: 100760403 and 100689315

897. L-threonine/L-asparagine Na-dependent exchange (Thr-L in) (THRASNNaEx)
   Sodium (1+) [extracellular space] + L-asparagine [cytosol] + L-threonine [extracellular space] → Sodium (1+) [cytosol] + L-asparagine [extracellular space] + L-threonine [cytosol]
   Genes: 100763902

898. Transport of L-Threonine into the intestinal cells by ATB0 transporter (THRATB0tc)
   2 Sodium (1+) [extracellular space] + Chloride [extracellular space] + L-threonine [extracellular space] → 2 Sodium (1+) [cytosol] + Chloride [cytosol] + L-threonine [cytosol]
   Genes: 100751194

899. L-cysteine/L-threonine Na-dependent exchange (Thr-L in) (THRCYSNaEx)
   Sodium (1+) [extracellular space] + L-cysteine [cytosol] + L-threonine [extracellular space] → Sodium (1+) [cytosol] + L-cysteine [extracellular space] + L-threonine [cytosol]
   Genes: (100689351) or (100763902)

900. L-threonine/L-glutamine Na-dependent exchange (Thr-L in) (THRGLNNaEx)
   Sodium (1+) [extracellular space] + L-glutamine [cytosol] + L-threonine [extracellular space] → Sodium (1+) [cytosol] + L-glutamine [extracellular space] + L-threonine [cytosol]
   Genes: 100763902

901. L-threonine via sodium symport (THRt4)
   Sodium (1+) [extracellular space] + L-threonine [extracellular space] → Sodium (1+) [cytosol] + L-threonine [cytosol]
   Genes: (100769511) or (100689188) or (100769795) or (100751194) or (100758864) or (100769158) or (100762871) or (100762288)

902. Amino Acid-Polyamine-Organocation (APC) TCDB:2.A.3.8.1 (AAPAOC63)
   L-valine [cytosol] + L-tryptophan [extracellular space] ⇌ L-tryptophan [cytosol] + L-valine [extracellular space]

903. Amino Acid-Polyamine-Organocation (APC) TCDB:2.A.3.8.1 (AAPAOC58)
   L-tyrosine [cytosol] + L-tryptophan [extracellular space] ⇌ L-tryptophan [cytosol] + L-tyrosine [extracellular space]

904. Y+LAT2 Utilized transport (YLAT2UT104)
   Sodium (1+) [extracellular space] + L-tryptophan [cytosol] + L-tyrosine [extracellular space] → Sodium (1+) [cytosol] + L-tyrosine [cytosol] + L-tryptophan [extracellular space]
   Genes: 100760403 and 100689315

905. Y+LAT2 Utilized transport (YLAT2UT75)
   Sodium (1+) [extracellular space] + L-tyrosine [cytosol] + L-tryptophan [extracellular space] → Sodium (1+) [cytosol] + L-tryptophan [cytosol] + L-tyrosine [extracellular space]
   Genes: 100760403 and 100689315

906. Y+LAT2 Utilized transport (YLAT2UT169)
   Sodium (1+) [extracellular space] + L-tryptophan [cytosol] + L-valine [extracellular space] → Sodium (1+) [cytosol] + L-valine [cytosol] + L-tryptophan [extracellular space]
   Genes: 100760403 and 100689315

907. Y+LAT2 Utilized transport (YLAT2UT80)
   Sodium (1+) [extracellular space] + L-valine [cytosol] + L-tryptophan [extracellular space] → Sodium (1+) [cytosol] + L-tryptophan [cytosol] + L-valine [extracellular space]
   Genes: 100760403 and 100689315

908. L-tryptophan transport (TRPt)
   L-tryptophan [extracellular space] ⇌ L-tryptophan [cytosol]
   Genes: 100774015

909. Transport of 3-Hydroxy-L-Kynurenine (HKYNRtr)
   L-tryptophan [cytosol] + 3 Hydroxy L kynurenine C10H12N2O4 [extracellular space] ⇌ 3-hydroxy-L-kynurenine [cytosol] + L-tryptophan [extracellular space]
   Genes: 100768667

910. transport of L-Tryptophan into the intestinal cells by ATB0 transporter (TRPATB0tc)
   2 Sodium (1+) [extracellular space] + Chloride [extracellular space] + L-tryptophan [extracellular space] → 2 Sodium (1+) [cytosol] + Chloride [cytosol] + L-tryptophan [cytosol]
   Genes: 100751194

911. L-tryptophan transport in via sodium symport (TRPt4)
   Sodium (1+) [extracellular space] + L-tryptophan [extracellular space] → Sodium (1+) [cytosol] + L-tryptophan [cytosol]
   Genes: (100751194) or (100758864) or (100769158) or (100762871) or (100762288)

912. Amino Acid-Polyamine-Organocation (APC) TCDB:2.A.3.8.1 (AAPAOC73)
   L-valine [cytosol] + L-tyrosine [extracellular space] ⇌ L-tyrosine [cytosol] + L-valine [extracellular space]

913. Y+LAT2 Utilized transport (YLAT2UT171)
   Sodium (1+) [extracellular space] + L-tyrosine [cytosol] + L-valine [extracellular space] → Sodium (1+) [cytosol] + L-valine [cytosol] + L-tyrosine [extracellular space]
   Genes: 100760403 and 100689315

914. Y+LAT2 Utilized transport (YLAT2UT110)
   Sodium (1+) [extracellular space] + L-valine [cytosol] + L-tyrosine [extracellular space] → Sodium (1+) [cytosol] + L-tyrosine [cytosol] + L-valine [extracellular space]
   Genes: 100760403 and 100689315

915. L-tyrosine transport (TYRt)
   L-tyrosine [extracellular space] ⇌ L-tyrosine [cytosol]
   Genes: 100774015

916. transport of L-Valine into the intestinal cells by ATB0 transporter (VALATB0tc)
   2 Sodium (1+) [extracellular space] + Chloride [extracellular space] + L-valine [extracellular space] → 2 Sodium (1+) [cytosol] + Chloride [cytosol] + L-valine [cytosol]
   Genes: 100751194

917. Amino Acid-Polyamine-Organocation (APC) TCDB:2.A.3.8.15 (AAPAOC115)
   L-lysinium(1+) [extracellular space] + L-valine [cytosol] → L-lysinium(1+) [cytosol] + L-valine [extracellular space]
   Genes: 100760403 and 100689315

918. L-valine transport in via sodium symport (VALt4)
   Sodium (1+) [extracellular space] + L-valine [extracellular space] → Sodium (1+) [cytosol] + L-valine [cytosol]
   Genes: (100751194) or (100758864) or (100769158) or (100762871) or (100762288)

919. L-valine transport via diffusion (extracellular to cytosol) (VALtec)
   L-valine [extracellular space] ⇌ L-valine [cytosol]
   Genes: (100757617) or (100767730)

920. transport of L-Tyrosine into the intestinal cells by ATB0 transporter (TYRATB0tc)
   2 Sodium (1+) [extracellular space] + Chloride [extracellular space] + L-tyrosine [extracellular space] → 2 Sodium (1+) [cytosol] + Chloride [cytosol] + L-tyrosine [cytosol]
   Genes: 100751194

921. L-tyrosine transport in via sodium symport (TYRt4)
   Sodium (1+) [extracellular space] + L-tyrosine [extracellular space] → Sodium (1+) [cytosol] + L-tyrosine [cytosol]
   Genes: (100751194) or (100758864) or (100769158) or (100762871) or (100762288)

922. Transport of L-Kynurenine (LKYNRtr2)
   L-phenylalanine [cytosol] + L Kynurenine C10H12N2O3 [extracellular space] → L-phenylalanine [extracellular space] + L-kynurenine [cytosol]
   Genes: 100770731

923. Y+LAT2 Utilized transport (YLAT2UT292)
   Sodium (1+) [extracellular space] + L-citrulline [cytosol] + L-homoserine [extracellular space] → Sodium (1+) [cytosol] + L-citrulline [extracellular space] + L-homoserine [cytosol]
   Genes: 100760403 and 100689315

924. Major Facilitator(MFS) TCDB:2.A.1.44.1 (HOM_Lte)
   L-homoserine [extracellular space] ⇌ L-homoserine [cytosol]
   Genes: 100757617

925. Y+LAT2 Utilized transport (YLAT2UT297)
   Sodium (1+) [extracellular space] + L-citrulline [cytosol] + L-isoleucine [extracellular space] → Sodium (1+) [cytosol] + L-isoleucine [cytosol] + L-citrulline [extracellular space]
   Genes: 100760403 and 100689315

926. Y+LAT2 Utilized transport (YLAT2UT291)
   Sodium (1+) [extracellular space] + L-histidine [cytosol] + L-homoserine [extracellular space] → Sodium (1+) [cytosol] + L-histidine [extracellular space] + L-homoserine [cytosol]
   Genes: 100760403 and 100689315

927. inosine transport in via sodium symport (INSt4)
   Sodium (1+) [extracellular space] + Inosine [extracellular space] → Sodium (1+) [cytosol] + Inosine [cytosol]
   Genes: (100758335) or (100774101)

928. Inosine transport (diffusion) (INSt)
   Inosine [extracellular space] ⇌ Inosine [cytosol]
   Genes: (100761966) or (100754792)

929. inosine transport in via sodium (1:2) symport (INSt5)
   2 Sodium (1+) [extracellular space] + Inosine [extracellular space] → 2 Sodium (1+) [cytosol] + Inosine [cytosol]
   Genes: 100758335